GCF_000154205.1_ASM15420v1_genomic (zimmmermann-kogadeeva-group/GEMsembler): L-aspartate degradation II
Organism: an organism or community that the file does not name
8 reactions and 7 genes.

reaction | equation | compartment | EC | gene rule | PMID
rxn00248_c0: (S)-malate:NAD+ oxidoreductase | NAD + L-Malate ⇌ H+ + NADH + Oxaloacetate | cytosol | 1.1.1.37 | NZ_DS362247.1_146690_147550 | -
rxn00260_c0: L-Aspartate:2-oxoglutarate aminotransferase | 2-Oxoglutarate + L-Aspartate ⇌ L-Glutamate + Oxaloacetate | cytosol | 2.6.1.1 | NZ_DS362220.1_144831_143671 or NZ_DS362231.1_21571_22740 or NZ_DS362236.1_40060_38915 or NZ_DS362241.1_117637_119247 or NZ_DS362247.1_263110_261971 or NZ_DS362249.1_19696_18503 | -
rxn00493_c0: L-Phenylalanine:2-oxoglutarate aminotransferase | 2-Oxoglutarate + L-Phenylalanine ⇌ L-Glutamate + Phenylpyruvate | cytosol | 2.6.1.1, 2.6.1.57, 2.6.1.27 | NZ_DS362220.1_144831_143671 or NZ_DS362231.1_21571_22740 or NZ_DS362236.1_40060_38915 or NZ_DS362241.1_117637_119247 or NZ_DS362247.1_263110_261971 or NZ_DS362249.1_19696_18503 | -
rxn00527_c0: L-Tyrosine:2-oxoglutarate aminotransferase | 2-Oxoglutarate + L-Tyrosine ⇌ L-Glutamate + p-hydroxyphenylpyruvate | cytosol | 2.6.1.1 | NZ_DS362220.1_144831_143671 or NZ_DS362231.1_21571_22740 or NZ_DS362236.1_40060_38915 or NZ_DS362241.1_117637_119247 or NZ_DS362247.1_263110_261971 or NZ_DS362249.1_19696_18503 | -
rxn00647_c0: L-Cysteine:2-oxoglutarate aminotransferase | 2-Oxoglutarate + L-Cysteine ⇌ L-Glutamate + Mercaptopyruvate | cytosol | 2.6.1.1 | NZ_DS362220.1_144831_143671 or NZ_DS362231.1_21571_22740 or NZ_DS362236.1_40060_38915 or NZ_DS362241.1_117637_119247 or NZ_DS362247.1_263110_261971 or NZ_DS362249.1_19696_18503 | -
rxn01757_c0: L-Cysteate:2-oxoglutarate aminotransferase | 2-Oxoglutarate + L-Cysteate ⇌ L-Glutamate + 3-Sulfopyruvate | cytosol | 2.6.1.1 | NZ_DS362220.1_144831_143671 or NZ_DS362231.1_21571_22740 or NZ_DS362236.1_40060_38915 or NZ_DS362241.1_117637_119247 or NZ_DS362247.1_263110_261971 or NZ_DS362249.1_19696_18503 | -
rxn01906_c0: 3-Sulfino-L-alanine:2-oxoglutarate aminotransferase | 2-Oxoglutarate + 3-Sulfinoalanine ⇌ L-Glutamate + 3-Sulfinopyruvate | cytosol | 2.6.1.1 | NZ_DS362220.1_144831_143671 or NZ_DS362231.1_21571_22740 or NZ_DS362236.1_40060_38915 or NZ_DS362241.1_117637_119247 or NZ_DS362247.1_263110_261971 or NZ_DS362249.1_19696_18503 | -
rxn15507_c0: L-erythro-4-Hydroxyglutamate:2-oxoglutarate aminotransferase | 2-Oxoglutarate + (2S,4R)-2-amino-4-hydroxypentanedioate ⇌ L-Glutamate + (2R)-2-hydroxy-4-oxopentanedioate | cytosol | 2.6.1.1 | NZ_DS362220.1_144831_143671 or NZ_DS362231.1_21571_22740 or NZ_DS362236.1_40060_38915 or NZ_DS362241.1_117637_119247 or NZ_DS362247.1_263110_261971 or NZ_DS362249.1_19696_18503 | -

Genes: NZ_DS362247.1_146690_147550, NZ_DS362220.1_144831_143671, NZ_DS362231.1_21571_22740, NZ_DS362236.1_40060_38915, NZ_DS362241.1_117637_119247, NZ_DS362247.1_263110_261971, NZ_DS362249.1_19696_18503